Enterobacter-Hormaechei (paromita98/RECONSTRUCTION-OF-GENOME-SCALE-METABOLIC-MODEL): trehalose degradation VI (periplasmic)
Organism: Enterobacter hormaechei
5 reactions and 3 genes.

reaction | equation | compartment | EC | gene rule | PMID
alpha,alpha-Trehalose glucohydrolase | H2O + TRHL -> 2 D-Glucose | cytosol | 3.2.1.28 | NZ_CP035385_1_2762849_2764342 or NZ_CP035385_1_4564355_4566001 | -
D-glucose 1-epimerase | D-Glucose <-> beta-D-Glucose | cytosol | 5.1.3.3 | NZ_CP035385_1_1352680_1351652 | -
aldose-1-epimerase | beta D-Galactose <-> Galactose | cytosol | 5.1.3.3 | NZ_CP035385_1_1352680_1351652 | -
R06103 | H2O + TRHL -> 2 ALPHA-D-GLUCOSE | cytosol | 3.2.1.28 | NZ_CP035385_1_2762849_2764342 or NZ_CP035385_1_4564355_4566001 | -
Trehalase | H2O + TRHL -> 2 beta-D-Glucose | cytosol | 3.2.1.28 | NZ_CP035385_1_2762849_2764342 or NZ_CP035385_1_4564355_4566001 | -